One subsystem of blankName (saracardoso/Metabolic_Models), a genome-scale metabolic model of Homo sapiens: 4034 reactions and 586 genes (part 16 of 22).

2823. Transport of 13(S)-HPODE, Active
   13(S)-HPODE [cytosol] + ATP [cytosol] + H2O [cytosol] → ADP [cytosol] + H+ [cytosol] + Pi [cytosol] + 13(S)-HPODE [extracellular]
   Evidence: PMID 9831619, 5555776, 23104810 Closed in the default model.

2824. Transport of 13(S)-HPODE, Diffusion
   13(S)-HPODE [cytosol] ⇌ 13(S)-HPODE [extracellular]

2825. Transport of 5(S)-HETE, Active Transport
   5(S)-HETE [cytosol] + ATP [cytosol] + H2O [cytosol] → ADP [cytosol] + H+ [cytosol] + Pi [cytosol] + 5(S)-HETE [extracellular]
   Evidence: PMID 9831619, 5555776, 23104810 Closed in the default model.

2826. Transport of 5(S)-HETE, Diffusion
   5(S)-HETE [cytosol] ⇌ 5(S)-HETE [extracellular]

2827. Transport of Taurodeoxycholate
   ATP [cytosol] + H2O [cytosol] + taurodeoxycholate [cytosol] → ADP [cytosol] + H+ [cytosol] + Pi [cytosol] + taurodeoxycholate [extracellular]
   Genes: ABCB11 or ABCC3 or ABCC11
   Rhea 50081, 50080

2828. Transport of Prostaglandin A2, Intracellular
   prostaglandin A2 [mitochondria] → prostaglandin A2 [cytosol] Closed in the default model.

2829. Transport of Lipoxin A4, Proton Symport
   H+ [cytosol] + lipoxin A4 [cytosol] ⇌ H+ [extracellular] + lipoxin A4 [extracellular]
   Evidence: PMID 7810593

2830. Transport of Lipoxin B4, Proton Symport
   H+ [cytosol] + lipoxin B4 [cytosol] → H+ [extracellular] + lipoxin B4 [extracellular]
   Evidence: PMID 7810593 Closed in the default model.

2831. Transport of Anandamide, Diffusion
   anandamide [cytosol] ⇌ anandamide [extracellular]
   Evidence: PMID 15979096, 15930521

2832. Transport of 5, 6-EET, Active Transport
   5,6-EET [cytosol] + ATP [cytosol] + H2O [cytosol] → ADP [cytosol] + H+ [cytosol] + Pi [cytosol] + 5,6-EET [extracellular]
   Evidence: PMID 9831619, 5555776, 23104810 Closed in the default model.

2833. Transport of 5, 6-EET, Diffusion
   5,6-EET [cytosol] ⇌ 5,6-EET [extracellular]

2834. Transport of 8, 9-EET, Diffusion
   8,9-EET [cytosol] ⇌ 8,9-EET [extracellular]

2835. Transport of 8, 9-EET, Active Transport
   8,9-EET [cytosol] + ATP [cytosol] + H2O [cytosol] → ADP [cytosol] + H+ [cytosol] + Pi [cytosol] + 8,9-EET [extracellular]
   Evidence: PMID 9831619, 5555776, 23104810 Closed in the default model.

2836. Transport of 9 (10)-Epome, Active Transport
   9(10)-EpOME [cytosol] + ATP [cytosol] + H2O [cytosol] → ADP [cytosol] + H+ [cytosol] + Pi [cytosol] + 9(10)-EpOME [extracellular]
   Evidence: PMID 9831619, 5555776, 23104810 Closed in the default model.

2837. Transport of 9 (10)-Epome, Diffusion
   9(10)-EpOME [cytosol] ⇌ 9(10)-EpOME [extracellular]

2838. Transport of 12 (13)-Epome, FATP
   12(13)-EpOME [cytosol] + ATP [cytosol] + H2O [cytosol] → ADP [cytosol] + H+ [cytosol] + Pi [cytosol] + 12(13)-EpOME [extracellular]
   Evidence: PMID 9831619, 5555776, 23104810 Closed in the default model.

2839. Transport of 12 (13)-Epome, Diffusion
   12(13)-EpOME [cytosol] ⇌ 12(13)-EpOME [extracellular]

2840. Transport of 6-Oxo-Prostaglandin F1Alpha, Intracellular
   6-oxo-prostaglandin F1alpha [endoplasmic reticulum] ⇌ 6-oxo-prostaglandin F1alpha [cytosol]

2841. Transport of 5Beta-Cholestane-3Alpha, 7Alpha, 12Alpha, 24S, 25-Pentol, Active Transport
   ATP [cytosol] + H2O [cytosol] + 5beta-cholestane-3alpha,7alpha,12alpha,24s,25-pentol [cytosol] → ADP [cytosol] + H+ [cytosol] + Pi [cytosol] + 5beta-cholestane-3alpha,7alpha,12alpha,24s,25-pentol [extracellular]
   Genes: ABCB11 or ABCC3 or ABCC11 Closed in the default model.

2842. Active Transport of 8-Dehydrocholesterol
   ATP [cytosol] + H2O [cytosol] + 8-Dehydrocholesterol [cytosol] → ADP [cytosol] + H+ [cytosol] + Pi [cytosol] + 8-Dehydrocholesterol [extracellular] Closed in the default model.

2843. Transport of 8-Dehydrocholesterol, Diffusion
   8-Dehydrocholesterol [cytosol] → 8-Dehydrocholesterol [extracellular] Closed in the default model.

2844. Transport of Acetyl-Alanine
   N-acetyl-L-alanine [cytosol] → N-acetyl-L-alanine [extracellular] Closed in the default model.

2845. Transport of N-Acetyl-L-Asparagine
   N-acetyl-L-asparagine [cytosol] → N-acetyl-L-asparagine [extracellular] Closed in the default model.

2846. Transport for Beta-Hydroxy-Beta-Methylbutyrate
   beta-hydroxy-beta-methylbutyrate [cytosol] ⇌ beta-hydroxy-beta-methylbutyrate [extracellular]

2847. Transport of 6-Trans-Leukotriene B4, Active Transport
   6-trans-LTB4 [cytosol] + ATP [cytosol] + H2O [cytosol] → ADP [cytosol] + H+ [cytosol] + Pi [cytosol] + 6-trans-LTB4 [extracellular]
   Evidence: PMID 7966417

2848. Transport of Cis, Cis-11, 14-Eicosadienoyl Coenzyme A, Active Transport
   ATP [cytosol] + H2O [cytosol] + Cis,Cis-11,14-Eicosadienoic Acid [cytosol] → ADP [cytosol] + H+ [cytosol] + Pi [cytosol] + Cis,Cis-11,14-Eicosadienoic Acid [extracellular]
   Evidence: PMID 24653705, 9831619, 5555776, 23104810 Closed in the default model.

2849. Transport of Cis, Cis-11, 14-Eicosadienoyl Coenzyme A, Diffusion
   Cis,Cis-11,14-Eicosadienoic Acid [cytosol] ⇌ Cis,Cis-11,14-Eicosadienoic Acid [extracellular]

2850. Transport of Androsterone Sulfate
   androsterone sulfate [cytosol] ⇌ androsterone sulfate [extracellular]
   Evidence: PMID 20649839, 16317684

2851. Transport of 5, 12, 20-Trihete, Active Transport
   5,12,20-TriHETE [cytosol] + ATP [cytosol] + H2O [cytosol] → ADP [cytosol] + H+ [cytosol] + Pi [cytosol] + 5,12,20-TriHETE [extracellular]
   Evidence: PMID 7966417 Closed in the default model.

2852. Transport of Leukotriene B5, Active Transport
   ATP [cytosol] + H2O [cytosol] + leukotriene B5 [cytosol] → ADP [cytosol] + H+ [cytosol] + Pi [cytosol] + leukotriene B5 [extracellular]
   Evidence: PMID 7966417

2853. Intracellular Transport of Cortisone
   cortisone [endoplasmic reticulum] → cortisone [cytosol]
   Evidence: PMID 20649839, 16317684 Closed in the default model.

2854. Extracellular Transport of Cortisone
   cortisone [cytosol] ⇌ cortisone [extracellular]
   Evidence: PMID 20649839, 16317684

2855. Transport of Dodecanedioic Acid by FATP
   ATP [cytosol] + H2O [cytosol] + Dodecanedioic Acid [cytosol] → ADP [cytosol] + H+ [cytosol] + Pi [cytosol] + Dodecanedioic Acid [extracellular]
   Evidence: PMID 24653705, 9831619, 5555776, 23104810 Closed in the default model.

2856. Transport of Dodecanedioic Acid by Diffusion
   Dodecanedioic Acid [cytosol] ⇌ Dodecanedioic Acid [extracellular]

2857. Transport of N-Formimidoyl-L-Glutamate
   N-formimino-L-glutamate [cytosol] → N-formimino-L-glutamate [extracellular] Closed in the default model.

2858. Transport of Galactitol
   galactitol [cytosol] ⇌ galactitol [extracellular]
   Rhea 33146, 33143

2859. Transport of Glycerol-2-Phosphate
   2 H+ [cytosol] + Glycerol 2-Phosphate [cytosol] → 2 H+ [extracellular] + Glycerol 2-Phosphate [extracellular] Closed in the default model.

2860. Transport of Methylmalonate, Antiport with Phsophate
   methylmalonate [cytosol] + Pi [extracellular] → Pi [cytosol] + methylmalonate [extracellular]
   Evidence: PMID 18213522 Closed in the default model.

2861. Transport of Hexadecanediocacid by FATP
   ATP [cytosol] + H2O [cytosol] + Hexadecanediocacid [cytosol] → ADP [cytosol] + H+ [cytosol] + Pi [cytosol] + Hexadecanediocacid [extracellular]
   Evidence: PMID 24653705, 9831619, 5555776, 23104810 Closed in the default model.

2862. Transport of Hexadecanediocacid by Diffusion
   Hexadecanediocacid [cytosol] ⇌ Hexadecanediocacid [extracellular]
   Evidence: PMID 10331655, 11478366

2863. Transport of Homogentisate
   homogentisate [cytosol] ⇌ homogentisate [extracellular]

2864. Transport of Homocitrulline
   Homocitrulline [cytosol] ⇌ Homocitrulline [extracellular]

2865. 3- (3-Hydroxyphenyl)Propionate Transport via Proton Symport, Reversible into Caco 2 Cells
   H+ [extracellular] + 3-(3-Hydroxy-Phenyl)Propionate [extracellular] ⇌ H+ [cytosol] + 3-(3-Hydroxy-Phenyl)Propionate [cytosol]
   Evidence: PMID 15479001, 12663291, 12739169
   MetaNetX MNXR100696

2866. Transport of Hexanoate, Peroxisome
   hexanoyl-CoA [peroxisome] → hexanoyl-CoA [cytosol] Closed in the default model.

2867. MAR00169
   hexanoyl-CoA [cytosol] ⇌ hexanoyl-CoA [mitochondria]
   Genes: DBI

2868. Transport of Hexanoate, Cytosol
   hexanoyl-CoA [cytosol] ⇌ hexanoyl-CoA [extracellular]

2869. Transport of W-Carboxy Leukotriene B4, Active Transport
   20-COOH-LTB4 [cytosol] + ATP [cytosol] + H2O [cytosol] → ADP [cytosol] + H+ [cytosol] + Pi [cytosol] + 20-COOH-LTB4 [extracellular]
   Evidence: PMID 7966417 Closed in the default model.

2870. Transport of W-Hydroxyl Leukotriene B4, Intracellular Transport
   20-OH-LTB4 [endoplasmic reticulum] + ATP [endoplasmic reticulum] + H2O [endoplasmic reticulum] → 20-OH-LTB4 [cytosol] + ADP [endoplasmic reticulum] + H+ [endoplasmic reticulum] + Pi [endoplasmic reticulum]
   Evidence: PMID 7966417 Closed in the default model.

2871. Transport of W-Hydroxyl Leukotriene B4, Active Transport
   20-OH-LTB4 [cytosol] + ATP [cytosol] + H2O [cytosol] → ADP [cytosol] + H+ [cytosol] + Pi [cytosol] + 20-OH-LTB4 [extracellular]
   Evidence: PMID 7966417 Closed in the default model.

2872. Transport of L-Pipecolic Acid by Sodium Symport, Extracellular
   Na+ [cytosol] + L-pipecolate [cytosol] ⇌ Na+ [extracellular] + L-pipecolate [extracellular]
   Evidence: PMID 7464982

2873. Transport of L-Pipecolic Acid by Sodium Symport, Intracellular
   Na+ [cytosol] + L-pipecolate [cytosol] ⇌ L-pipecolate [peroxisome] + Na+ [peroxisome]
   Evidence: PMID 7464982

2874. Transport of Lathosterol, Energy Dependant
   ATP [cytosol] + H2O [cytosol] + lathosterol [cytosol] → ADP [cytosol] + H+ [cytosol] + Pi [cytosol] + lathosterol [extracellular] Closed in the default model.

2875. Transport of Lathosterol, Diffusion
   lathosterol [cytosol] ⇌ lathosterol [extracellular]

2876. Transport of (R)-Mevalonate
   (R)-mevalonate [cytosol] ⇌ (R)-mevalonate [extracellular]
   Evidence: PMID 3643925

2877. Transport of N- (Omega)-Hydroxyarginine, Diffusion
   N-(omega)-hydroxyarginine [cytosol] → N-(omega)-hydroxyarginine [extracellular] Closed in the default model.

2878. Transport of Phenylacetate by Diffusion
   phenylacetate [cytosol] ⇌ phenylacetate [extracellular]

2879. Transport of Erythro-5-Hydroxy-L-Lysinium, Diffusion
   L-hydroxylysine [cytosol] ⇌ L-hydroxylysine [extracellular]

2880. Transport of O-Phospho-L-Serine, Diffusion
   3-phosphoserine [cytosol] ⇌ 3-phosphoserine [extracellular]

2881. Transport of L-Saccharopinate, Intracellular
   saccharopine [cytosol] → saccharopine [mitochondria] Closed in the default model.

2882. Transport of L-Saccharopinate, Extracellular
   saccharopine [cytosol] → saccharopine [extracellular] Closed in the default model.

2883. Transport of Sebacic Acid by Diffusion
   Sebacicacid [cytosol] ⇌ Sebacicacid [extracellular]
   Evidence: PMID 20086080, 16829065, 19801636, 10446294

2884. Transport of Suberic Acid by Diffusion
   Suberic Acid [cytosol] ⇌ Suberic Acid [extracellular]
   Evidence: PMID 20086080, 16829065, 19801636, 10446294

2885. Transport of Cis-5, 8-Tetradecadienoic Acid, Active Transport
   ATP [cytosol] + H2O [cytosol] + Cia-5,8, Tetradecadienoic Acid [cytosol] → ADP [cytosol] + H+ [cytosol] + Pi [cytosol] + Cia-5,8, Tetradecadienoic Acid [extracellular]
   Evidence: PMID 24653705, 9831619, 5555776, 23104810 Closed in the default model.

2886. Transport of Cis-5, 8-Tetradecadienoic Acid, Diffusion
   Cia-5,8, Tetradecadienoic Acid [cytosol] → Cia-5,8, Tetradecadienoic Acid [extracellular] Closed in the default model.

2887. Transport of L-Threonate by Active Transport
   ATP [cytosol] + H2O [cytosol] + threonate [cytosol] → ADP [cytosol] + H+ [cytosol] + Pi [cytosol] + threonate [extracellular]
   Evidence: PMID 10420182 Closed in the default model.

2888. Transport of Urocanate
   urocanate [cytosol] ⇌ urocanate [extracellular]

2889. Transport of W-Hydroxyl Arachidonic Acid, Intracellular
   10-HETE [endoplasmic reticulum] + ATP [endoplasmic reticulum] + H2O [endoplasmic reticulum] → 10-HETE [cytosol] + ADP [endoplasmic reticulum] + H+ [endoplasmic reticulum] + Pi [endoplasmic reticulum]
   Evidence: PMID 24653705, 9831619, 5555776, 23104810 Closed in the default model.

2890. Transport of Acetyl Isoleucine, Intracellular
   Acetyl Isoleucine (Chemspider Id: 9964364) [mitochondria] → Acetyl Isoleucine (Chemspider Id: 9964364) [cytosol] Closed in the default model.

2891. Transport of Acetyl Isoleucine, Extracellular
   Acetyl Isoleucine (Chemspider Id: 9964364) [cytosol] → Acetyl Isoleucine (Chemspider Id: 9964364) [extracellular] Closed in the default model.

2892. Transport of Acetyl Leucine, Intracellular
   N-Acetylleucine [mitochondria] → N-Acetylleucine [cytosol] Closed in the default model.

2893. Transport of Acetyl Leucine, Extracellular
   N-Acetylleucine [cytosol] → N-Acetylleucine [extracellular] Closed in the default model.

2894. Transport of Acetyl Homoserine, Intracellular
   Acetylhomoserine [mitochondria] → Acetylhomoserine [cytosol] Closed in the default model.

2895. Transport of Acetyl Homoserine, Extracellular
   Acetylhomoserine [cytosol] → Acetylhomoserine [extracellular] Closed in the default model.

2896. Transport of Phenylacetylglycine, Extracellular
   Phenylacetylglycine_phacgly [cytosol] → Phenylacetylglycine_phacgly [extracellular] Closed in the default model.

2897. Transport of Estriol
   ATP [cytosol] + estriol [cytosol] + H2O [cytosol] → ADP [cytosol] + estriol [extracellular] + H+ [cytosol] + Pi [cytosol]
   Evidence: PMID 19489700 Closed in the default model.

2898. P-Cresol Uptake into the Liver
   P-Cresol [extracellular] → P-Cresol [cytosol]
   Evidence: PMID 21343587 Closed in the default model.

2899. Transport of Trehalose, Reversible
   trehalose [extracellular] → trehalose [cytosol]
   Evidence: PMID 12065209 Closed in the default model.

2900. Transport of 16Alpha-Hydroxyestrone
   16alpha-hydroxyestrone [cytosol] ⇌ 16alpha-hydroxyestrone [extracellular]
   Evidence: PMID 24870542

2901. Transport of Maltotetraose, Reversible
   maltotetraose [extracellular] ⇌ maltotetraose [cytosol]
   Evidence: PMID 24870542
   MetaNetX MNXR101361

2902. Transport of 6,7-Dihydrobiopterin
   dihydrobiopterin [cytosol] ⇌ dihydrobiopterin [extracellular]
   Evidence: PMID 24870542

2903. Transport of AlaArgCys, Extracellular
   H+ [extracellular] + Alanyl-Arginyl-Cysteine [extracellular] → H+ [cytosol] + Alanyl-Arginyl-Cysteine [cytosol]
   Genes: SLC15A1 or SLC15A2 Closed in the default model.

2904. Transport of AlaArgGly, Extracellular
   H+ [extracellular] + Alanyl-Arginyl-Glycine [extracellular] → H+ [cytosol] + Alanyl-Arginyl-Glycine [cytosol]
   Genes: SLC15A1 or SLC15A2 Closed in the default model.

2905. Transport of AlaAsnLeu, Extracellular
   H+ [extracellular] + Alanyl-Asparaginyl-Leucine [extracellular] → H+ [cytosol] + Alanyl-Asparaginyl-Leucine [cytosol]
   Genes: SLC15A1 or SLC15A2 Closed in the default model.

2906. Transport of AlaGlyLys, Extracellular
   H+ [extracellular] + Alanyl-Glycyl-Lysine [extracellular] → H+ [cytosol] + Alanyl-Glycyl-Lysine [cytosol]
   Genes: SLC15A1 or SLC15A2 Closed in the default model.

2907. Transport of AlaHisAla, Extracellular
   H+ [extracellular] + Alanyl-Histidyl-Alanine [extracellular] → H+ [cytosol] + Alanyl-Histidyl-Alanine [cytosol]
   Genes: SLC15A1 or SLC15A2 Closed in the default model.

2908. Transport of AlaLysThr, Extracellular
   H+ [extracellular] + Alanyl-Lysine-Threonine [extracellular] → H+ [cytosol] + Alanyl-Lysine-Threonine [cytosol]
   Genes: SLC15A1 or SLC15A2 Closed in the default model.

2909. Transport of ArgAlaAla, Extracellular
   H+ [extracellular] + Arginyl-Alanyl-Alanine [extracellular] → H+ [cytosol] + Arginyl-Alanyl-Alanine [cytosol]
   Genes: SLC15A1 or SLC15A2 Closed in the default model.

2910. Transport of ArgAlaPhe, Extracellular
   H+ [extracellular] + Arginyl-Alanine-Phenylalanine [extracellular] → H+ [cytosol] + Arginyl-Alanine-Phenylalanine [cytosol]
   Genes: SLC15A1 or SLC15A2 Closed in the default model.

2911. Transport of ArgAlaThr, Extracellular
   H+ [extracellular] + Arginyl-Alanyl-Threonine [extracellular] → H+ [cytosol] + Arginyl-Alanyl-Threonine [cytosol]
   Genes: SLC15A1 or SLC15A2 Closed in the default model.

2912. Transport of ArgArg, Extracellular
   H+ [extracellular] + Arginyl-Arginine [extracellular] → H+ [cytosol] + Arginyl-Arginine [cytosol]
   Genes: SLC15A1 or SLC15A2 Closed in the default model.

2913. Transport of ArgArgLys, Extracellular
   H+ [extracellular] + Arginyl-Arginyl-Lysine [extracellular] → H+ [cytosol] + Arginyl-Arginyl-Lysine [cytosol]
   Genes: SLC15A1 or SLC15A2 Closed in the default model.

2914. Transport of ArgArgMet, Extracellular
   H+ [extracellular] + Arginyl-Arginyl-Metheonine [extracellular] → H+ [cytosol] + Arginyl-Arginyl-Metheonine [cytosol]
   Genes: SLC15A1 or SLC15A2 Closed in the default model.

2915. Transport of ArgCysGly, Extracellular
   H+ [extracellular] + Arginyl-Cystinyl-Glycine [extracellular] → H+ [cytosol] + Arginyl-Cystinyl-Glycine [cytosol]
   Genes: SLC15A1 or SLC15A2 Closed in the default model.

2916. Transport of ArgCysSer, Extracellular
   H+ [extracellular] + Arginyl-Cystinyl-Serine [extracellular] → H+ [cytosol] + Arginyl-Cystinyl-Serine [cytosol]
   Genes: SLC15A1 or SLC15A2 Closed in the default model.

2917. Transport of ArgGluGlu, Extracellular
   H+ [extracellular] + Arginyl-Glutamyl-Glutamate [extracellular] → H+ [cytosol] + Arginyl-Glutamyl-Glutamate [cytosol]
   Genes: SLC15A1 or SLC15A2 Closed in the default model.

2918. Transport of ArgGluPro, Extracellular
   H+ [extracellular] + Arginyl-Glutamyl-Proline [extracellular] → H+ [cytosol] + Arginyl-Glutamyl-Proline [cytosol]
   Genes: SLC15A1 or SLC15A2 Closed in the default model.

2919. Transport of ArgGlyGly, Extracellular
   H+ [extracellular] + Arginyl-Glycyl-Glycine [extracellular] → H+ [cytosol] + Arginyl-Glycyl-Glycine [cytosol]
   Genes: SLC15A1 or SLC15A2 Closed in the default model.

2920. Transport of ArgHisThr, Extracellular
   H+ [extracellular] + Arginyl-Histidyl-Threonine [extracellular] → H+ [cytosol] + Arginyl-Histidyl-Threonine [cytosol]
   Genes: SLC15A1 or SLC15A2 Closed in the default model.

2921. Transport of ArgLeuPhe, Extracellular
   H+ [extracellular] + Arginyl-Leucyl-Phenylalanine [extracellular] → H+ [cytosol] + Arginyl-Leucyl-Phenylalanine [cytosol]
   Genes: SLC15A1 or SLC15A2 Closed in the default model.

2922. Transport of ArgLysAsp, Extracellular
   H+ [extracellular] + Arginyl-Lysyl-Aspartate [extracellular] → H+ [cytosol] + Arginyl-Lysyl-Aspartate [cytosol]
   Genes: SLC15A1 or SLC15A2 Closed in the default model.

2923. Transport of ArgPheArg, Extracellular
   H+ [extracellular] + Arginyl-Phenylalanine-Arginine [extracellular] → H+ [cytosol] + Arginyl-Phenylalanine-Arginine [cytosol]
   Genes: SLC15A1 or SLC15A2 Closed in the default model.

2924. Transport of ArgProMet, Extracellular
   H+ [extracellular] + Arginyl-Prolyl-Methionine [extracellular] → H+ [cytosol] + Arginyl-Prolyl-Methionine [cytosol]
   Genes: SLC15A1 or SLC15A2 Closed in the default model.

2925. Transport of ArgProThr, Extracellular
   H+ [extracellular] + Arginyl-Prolyl-Threonine [extracellular] → H+ [cytosol] + Arginyl-Prolyl-Threonine [cytosol]
   Genes: SLC15A1 or SLC15A2 Closed in the default model.

2926. Transport of ArgSerSer, Extracellular
   H+ [extracellular] + Arginyl-Seryl-Serine [extracellular] → H+ [cytosol] + Arginyl-Seryl-Serine [cytosol]
   Genes: SLC15A1 or SLC15A2 Closed in the default model.

2927. Transport of ArgtyrVal, Extracellular
   H+ [extracellular] + Argtyrval [extracellular] → H+ [cytosol] + Argtyrval [cytosol]
   Genes: SLC15A1 or SLC15A2 Closed in the default model.

2928. Transport of ArgValCys, Extracellular
   H+ [extracellular] + Arginyl-Valyl-Cysteine [extracellular] → H+ [cytosol] + Arginyl-Valyl-Cysteine [cytosol]
   Genes: SLC15A1 or SLC15A2 Closed in the default model.

2929. Transport of ArgValTrp, Extracellular
   H+ [extracellular] + Arginyl-Valyl-Tryptophan [extracellular] → H+ [cytosol] + Arginyl-Valyl-Tryptophan [cytosol]
   Genes: SLC15A1 or SLC15A2 Closed in the default model.

2930. Transport of AsnAsnArg, Extracellular
   H+ [extracellular] + Asparaginyl-Asparaginyl-Arginine [extracellular] → H+ [cytosol] + Asparaginyl-Asparaginyl-Arginine [cytosol]
   Genes: SLC15A1 or SLC15A2 Closed in the default model.

2931. Transport of AsnCysCys, Extracellular
   H+ [extracellular] + Asparaginyl-Cysteinyl-Cysteine [extracellular] → H+ [cytosol] + Asparaginyl-Cysteinyl-Cysteine [cytosol]
   Genes: SLC15A1 or SLC15A2 Closed in the default model.

2932. Transport of AsnMetPro, Extracellular
   H+ [extracellular] + Asparaginyl-Methionyl-Proline [extracellular] → H+ [cytosol] + Asparaginyl-Methionyl-Proline [cytosol]
   Genes: SLC15A1 or SLC15A2 Closed in the default model.

2933. Transport of AsnPheAsp, Extracellular
   H+ [extracellular] + Asparaginyl-Phenylalanyl-Aspartate [extracellular] → H+ [cytosol] + Asparaginyl-Phenylalanyl-Aspartate [cytosol]
   Genes: SLC15A1 or SLC15A2 Closed in the default model.

2934. Transport of AsnPheCys, Extracellular
   H+ [extracellular] + Asparaginyl-Phenylalanyl-Cysteine [extracellular] → H+ [cytosol] + Asparaginyl-Phenylalanyl-Cysteine [cytosol]
   Genes: SLC15A1 or SLC15A2 Closed in the default model.

2935. Transport of AsntyrGly, Extracellular
   H+ [extracellular] + Asparaginyl-Tyrosyl-Glycine [extracellular] → H+ [cytosol] + Asparaginyl-Tyrosyl-Glycine [cytosol]
   Genes: SLC15A1 or SLC15A2 Closed in the default model.

2936. Transport of AsntyrPhe, Extracellular
   H+ [extracellular] + Asparaginyl-Tyrosyl-Phenylalanine [extracellular] → H+ [cytosol] + Asparaginyl-Tyrosyl-Phenylalanine [cytosol]
   Genes: SLC15A1 or SLC15A2 Closed in the default model.

2937. Transport of AsntyrThr, Extracellular
   H+ [extracellular] + Asparaginyl-Tyrosyl-Threonine [extracellular] → H+ [cytosol] + Asparaginyl-Tyrosyl-Threonine [cytosol]
   Genes: SLC15A1 or SLC15A2 Closed in the default model.

2938. Transport of AspAlaArg, Extracellular
   H+ [extracellular] + Asparaginyl-Alanyl-Arginine [extracellular] → H+ [cytosol] + Asparaginyl-Alanyl-Arginine [cytosol]
   Genes: SLC15A1 or SLC15A2 Closed in the default model.

2939. Transport of AspAsnGlu, Extracellular
   H+ [extracellular] + Aspartyl-Asparaginyl-Glutamate [extracellular] → H+ [cytosol] + Aspartyl-Asparaginyl-Glutamate [cytosol]
   Genes: SLC15A1 or SLC15A2 Closed in the default model.

2940. Transport of AspGlu, Extracellular
   H+ [extracellular] + Aspartyl-Glutamate [extracellular] → H+ [cytosol] + Aspartyl-Glutamate [cytosol]
   Genes: SLC15A1 or SLC15A2 Closed in the default model.

2941. Transport of AspGluPro, Extracellular
   H+ [extracellular] + Aspartyl-Glutamyl-Proline [extracellular] → H+ [cytosol] + Aspartyl-Glutamyl-Proline [cytosol]
   Genes: SLC15A1 or SLC15A2 Closed in the default model.

2942. Transport of AspGluTrp, Extracellular
   H+ [extracellular] + Aspartyl-Glutamyl-Tryptophan [extracellular] → H+ [cytosol] + Aspartyl-Glutamyl-Tryptophan [cytosol]
   Genes: SLC15A1 or SLC15A2 Closed in the default model.

2943. Transport of AspHisCys, Extracellular
   H+ [extracellular] + Aspartyl-Histidyl-Cysteine [extracellular] → H+ [cytosol] + Aspartyl-Histidyl-Cysteine [cytosol]
   Genes: SLC15A1 or SLC15A2 Closed in the default model.

2944. Transport of AspHisPro, Extracellular
   H+ [extracellular] + Aspartyl-Histidyl-Proline [extracellular] → H+ [cytosol] + Aspartyl-Histidyl-Proline [cytosol]
   Genes: SLC15A1 or SLC15A2 Closed in the default model.

2945. Transport of AspLysGlu, Extracellular
   H+ [extracellular] + Aspartyl-Lysyl-Glutamate [extracellular] ⇌ H+ [cytosol] + Aspartyl-Lysyl-Glutamate [cytosol]
   Genes: SLC15A1 or SLC15A2

2946. Transport of AspLysHis, Extracellular
   H+ [extracellular] + Aspartyl-Lysyl-Histidine [extracellular] → H+ [cytosol] + Aspartyl-Lysyl-Histidine [cytosol]
   Genes: SLC15A1 or SLC15A2 Closed in the default model.

2947. Transport of AspMetAsp, Extracellular
   H+ [extracellular] + Aspartyl-Methionyl-Aspartate [extracellular] → H+ [cytosol] + Aspartyl-Methionyl-Aspartate [cytosol]
   Genes: SLC15A1 or SLC15A2 Closed in the default model.

2948. Transport of AspProLys, Extracellular
   H+ [extracellular] + Aspartyl-Prolyl-Lysine [extracellular] → H+ [cytosol] + Aspartyl-Prolyl-Lysine [cytosol]
   Genes: SLC15A1 or SLC15A2 Closed in the default model.

2949. Transport of AspValAsn, Extracellular
   H+ [extracellular] + Aspartyl-Valyl-Asparagine [extracellular] → H+ [cytosol] + Aspartyl-Valyl-Asparagine [cytosol]
   Genes: SLC15A1 or SLC15A2 Closed in the default model.

2950. Transport of CysAsnMet, Extracellular
   H+ [extracellular] + Cystyl-Asparaginyl-Methionine [extracellular] → H+ [cytosol] + Cystyl-Asparaginyl-Methionine [cytosol]
   Genes: SLC15A1 or SLC15A2 Closed in the default model.

2951. Transport of CysAspPhe, Extracellular
   H+ [extracellular] + Cystyl-Aspartyl-Phenylalanine [extracellular] → H+ [cytosol] + Cystyl-Aspartyl-Phenylalanine [cytosol]
   Genes: SLC15A1 or SLC15A2 Closed in the default model.

2952. Transport of CysCys, Extracellular
   H+ [extracellular] + Cystyl-Cysteine [extracellular] → H+ [cytosol] + Cystyl-Cysteine [cytosol]
   Genes: SLC15A1 or SLC15A2 Closed in the default model.

2953. Transport of CysGlnMet, Extracellular
   H+ [extracellular] + Cystyl-Glutaminyl-Methionine [extracellular] → H+ [cytosol] + Cystyl-Glutaminyl-Methionine [cytosol]
   Genes: SLC15A1 or SLC15A2 Closed in the default model.

2954. Transport of CysGluHis, Extracellular
   H+ [extracellular] + Cystyl-Glutamyl-Histidine [extracellular] → H+ [cytosol] + Cystyl-Glutamyl-Histidine [cytosol]
   Genes: SLC15A1 or SLC15A2 Closed in the default model.

2955. Transport of CysGluTrp, Extracellular
   H+ [extracellular] + Cystyl-Glutamyl-Tryptophan [extracellular] → H+ [cytosol] + Cystyl-Glutamyl-Tryptophan [cytosol]
   Genes: SLC15A1 or SLC15A2 Closed in the default model.

2956. Transport of CysLeuThr, Extracellular
   H+ [extracellular] + Cystyl-Leucyl-Threonine [extracellular] → H+ [cytosol] + Cystyl-Leucyl-Threonine [cytosol]
   Genes: SLC15A1 or SLC15A2 Closed in the default model.

2957. Transport of CysSerMet, Extracellular
   H+ [extracellular] + Cystyl-Seryl-Methionine [extracellular] → H+ [cytosol] + Cystyl-Seryl-Methionine [cytosol]
   Genes: SLC15A1 or SLC15A2 Closed in the default model.

2958. Transport of CystyrAsn, Extracellular
   H+ [extracellular] + Cystyl-Tyrosyl-Asparagine [extracellular] → H+ [cytosol] + Cystyl-Tyrosyl-Asparagine [cytosol]
   Genes: SLC15A1 or SLC15A2 Closed in the default model.

2959. Transport of GlnAsnGln, Extracellular
   H+ [extracellular] + Glutaminyl-Asparaginyl-Glutamine [extracellular] → H+ [cytosol] + Glutaminyl-Asparaginyl-Glutamine [cytosol]
   Genes: SLC15A1 or SLC15A2 Closed in the default model.

2960. Transport of GlnHisHis, Extracellular
   H+ [extracellular] + Glutaminyl-Histidyl-Histidine [extracellular] → H+ [cytosol] + Glutaminyl-Histidyl-Histidine [cytosol]
   Genes: SLC15A1 or SLC15A2 Closed in the default model.

2961. Transport of GlnHisLys, Extracellular
   H+ [extracellular] + Glutaminyl-Histidyl-Lysine [extracellular] → H+ [cytosol] + Glutaminyl-Histidyl-Lysine [cytosol]
   Genes: SLC15A1 or SLC15A2 Closed in the default model.

2962. Transport of GlnLysLys, Extracellular
   H+ [extracellular] + Glutaminyl-Lysyl-Lysine [extracellular] → H+ [cytosol] + Glutaminyl-Lysyl-Lysine [cytosol]
   Genes: SLC15A1 or SLC15A2 Closed in the default model.

2963. Transport of GlnLysTrp, Extracellular
   H+ [extracellular] + Glutaminyl-Lysyl-Tryptophan [extracellular] → H+ [cytosol] + Glutaminyl-Lysyl-Tryptophan [cytosol]
   Genes: SLC15A1 or SLC15A2 Closed in the default model.

2964. Transport of GlnProGlu, Extracellular
   H+ [extracellular] + Glutaminyl-Prolyl-Glutamate [extracellular] → H+ [cytosol] + Glutaminyl-Prolyl-Glutamate [cytosol]
   Genes: SLC15A1 or SLC15A2 Closed in the default model.

2965. Transport of GlnTrpGlu, Extracellular
   H+ [extracellular] + Glutaminyl-Tryptophanyl-Glutamate [extracellular] → H+ [cytosol] + Glutaminyl-Tryptophanyl-Glutamate [cytosol]
   Genes: SLC15A1 or SLC15A2 Closed in the default model.

2966. Transport of GlntyrLeu, Extracellular
   H+ [extracellular] + Glutaminyl-Tyrosyl-Leucine [extracellular] → H+ [cytosol] + Glutaminyl-Tyrosyl-Leucine [cytosol]
   Genes: SLC15A1 or SLC15A2 Closed in the default model.

2967. Transport of GluArgLeu, Extracellular
   H+ [extracellular] + Glutaminyl-Arginyl-Leucine [extracellular] → H+ [cytosol] + Glutaminyl-Arginyl-Leucine [cytosol]
   Genes: SLC15A1 or SLC15A2 Closed in the default model.

2968. Transport of GluAsnLeu, Extracellular
   H+ [extracellular] + Glutaminyl-Asparaginyl-Leucine [extracellular] → H+ [cytosol] + Glutaminyl-Asparaginyl-Leucine [cytosol]
   Genes: SLC15A1 or SLC15A2 Closed in the default model.

2969. Transport of GluGlu, Extracellular
   H+ [extracellular] + Glutamyl-Glutamate [extracellular] → H+ [cytosol] + Glutamyl-Glutamate [cytosol]
   Genes: SLC15A1 or SLC15A2 Closed in the default model.

2970. Transport of GluIleLys, Extracellular
   H+ [extracellular] + Glutamyl-Isoleucyl-Lysine [extracellular] → H+ [cytosol] + Glutamyl-Isoleucyl-Lysine [cytosol]
   Genes: SLC15A1 or SLC15A2 Closed in the default model.

2971. Transport of GluLeu, Extracellular
   H+ [extracellular] + Glutamyl-Leucine [extracellular] → H+ [cytosol] + Glutamyl-Leucine [cytosol]
   Genes: SLC15A1 or SLC15A2 Closed in the default model.

2972. Transport of GluMet, Extracellular
   H+ [extracellular] + Glutamyl-Methionine [extracellular] → H+ [cytosol] + Glutamyl-Methionine [cytosol]
   Genes: SLC15A1 or SLC15A2 Closed in the default model.

2973. Transport of GluMetHis, Extracellular
   H+ [extracellular] + Glutamyl-Methioninyl-Histidine [extracellular] → H+ [cytosol] + Glutamyl-Methioninyl-Histidine [cytosol]
   Genes: SLC15A1 or SLC15A2 Closed in the default model.

2974. Transport of GluThr, Extracellular
   H+ [extracellular] + Glutamyl-Threonine [extracellular] → H+ [cytosol] + Glutamyl-Threonine [cytosol]
   Genes: SLC15A1 or SLC15A2 Closed in the default model.

2975. Transport of GluThrLys, Extracellular
   H+ [extracellular] + Glutamyl-Threonyl-Lysine [extracellular] → H+ [cytosol] + Glutamyl-Threonyl-Lysine [cytosol]
   Genes: SLC15A1 or SLC15A2 Closed in the default model.

2976. Transport of GluTrpAla, Extracellular
   H+ [extracellular] + Glutamyl-Tryptophanyl-Alanine [extracellular] → H+ [cytosol] + Glutamyl-Tryptophanyl-Alanine [cytosol]
   Genes: SLC15A1 or SLC15A2 Closed in the default model.

2977. Transport of GlyHisAsn, Extracellular
   H+ [extracellular] + Glycyl-Histidyl-Asparagine [extracellular] → H+ [cytosol] + Glycyl-Histidyl-Asparagine [cytosol]
   Genes: SLC15A1 or SLC15A2 Closed in the default model.

2978. Transport of GlyHisLys, Extracellular
   H+ [extracellular] + Glycyl-Histidyl-Lysine [extracellular] → H+ [cytosol] + Glycyl-Histidyl-Lysine [cytosol]
   Genes: SLC15A1 or SLC15A2 Closed in the default model.

2979. Transport of GlyLysCys, Extracellular
   H+ [extracellular] + Glycyl-Lysyl-Cysteine [extracellular] → H+ [cytosol] + Glycyl-Lysyl-Cysteine [cytosol]
   Genes: SLC15A1 or SLC15A2 Closed in the default model.

2980. Transport of GlyLysPhe, Extracellular
   H+ [extracellular] + Glycyl-Lysyl-Phenylalanine [extracellular] → H+ [cytosol] + Glycyl-Lysyl-Phenylalanine [cytosol]
   Genes: SLC15A1 or SLC15A2 Closed in the default model.

2981. Transport of GlytyrLys, Extracellular
   H+ [extracellular] + Glycyl-Tyrosyl-Lysine [extracellular] → H+ [cytosol] + Glycyl-Tyrosyl-Lysine [cytosol]
   Genes: SLC15A1 or SLC15A2 Closed in the default model.

2982. Transport of GlyValHis, Extracellular
   H+ [extracellular] + Glycyl-Valyl-Histidine [extracellular] → H+ [cytosol] + Glycyl-Valyl-Histidine [cytosol]
   Genes: SLC15A1 or SLC15A2 Closed in the default model.

2983. Transport of HisArgCys, Extracellular
   H+ [extracellular] + Histidyl-Arginyl-Cysteine [extracellular] → H+ [cytosol] + Histidyl-Arginyl-Cysteine [cytosol]
   Genes: SLC15A1 or SLC15A2 Closed in the default model.

2984. Transport of HisArgSer, Extracellular
   H+ [extracellular] + Histidyl-Arginyl-Serine [extracellular] → H+ [cytosol] + Histidyl-Arginyl-Serine [cytosol]
   Genes: SLC15A1 or SLC15A2 Closed in the default model.

2985. Transport of HisAsp, Extracellular
   H+ [extracellular] + Histidyl-Aspartate [extracellular] → H+ [cytosol] + Histidyl-Aspartate [cytosol]
   Genes: SLC15A1 or SLC15A2 Closed in the default model.

2986. Transport of HisCysCys, Extracellular
   H+ [extracellular] + Histidyl-Cystyl-Cysteine [extracellular] → H+ [cytosol] + Histidyl-Cystyl-Cysteine [cytosol]
   Genes: SLC15A1 or SLC15A2 Closed in the default model.

2987. Transport of HisGlnAla, Extracellular
   H+ [extracellular] + Histidyl-Glutaminyl-Alanine [extracellular] → H+ [cytosol] + Histidyl-Glutaminyl-Alanine [cytosol]
   Genes: SLC15A1 or SLC15A2 Closed in the default model.

2988. Transport of HisGlu, Extracellular
   H+ [extracellular] + Histidyl-Glutamate [extracellular] → H+ [cytosol] + Histidyl-Glutamate [cytosol]
   Genes: SLC15A1 or SLC15A2 Closed in the default model.

2989. Transport of HisGluGln, Extracellular
   H+ [extracellular] + Histidyl-Glutamyl-Glutamine [extracellular] → H+ [cytosol] + Histidyl-Glutamyl-Glutamine [cytosol]
   Genes: SLC15A1 or SLC15A2 Closed in the default model.

2990. Transport of HisGlyLys, Extracellular
   H+ [extracellular] + Histidyl-Lysyl-Lysine [extracellular] → H+ [cytosol] + Histidyl-Lysyl-Lysine [cytosol]
   Genes: SLC15A1 or SLC15A2 Closed in the default model.

2991. Transport of HisHisLys, Extracellular
   H+ [extracellular] + Histidyl-Histidyl-Lysine [extracellular] → H+ [cytosol] + Histidyl-Histidyl-Lysine [cytosol]
   Genes: SLC15A1 or SLC15A2 Closed in the default model.

2992. Transport of HisLysAla, Extracellular
   H+ [extracellular] + Histidyl-Lysyl-Alanine [extracellular] → H+ [cytosol] + Histidyl-Lysyl-Alanine [cytosol]
   Genes: SLC15A1 or SLC15A2 Closed in the default model.

2993. Transport of HisLysGlu, Extracellular
   H+ [extracellular] + Histidyl-Lysyl-Glutamate [extracellular] → H+ [cytosol] + Histidyl-Lysyl-Glutamate [cytosol]
   Genes: SLC15A1 or SLC15A2 Closed in the default model.

2994. Transport of HisLysIle, Extracellular
   H+ [extracellular] + Histidyl-Lysyl-Isoleucine [extracellular] → H+ [cytosol] + Histidyl-Lysyl-Isoleucine [cytosol]
   Genes: SLC15A1 or SLC15A2 Closed in the default model.

2995. Transport of HisLysThr, Extracellular
   H+ [extracellular] + Histidyl-Lysyl-Threonine [extracellular] → H+ [cytosol] + Histidyl-Lysyl-Threonine [cytosol]
   Genes: SLC15A1 or SLC15A2 Closed in the default model.

2996. Transport of HisLysVal, Extracellular
   H+ [extracellular] + Histidyl-Lysyl-Valine [extracellular] → H+ [cytosol] + Histidyl-Lysyl-Valine [cytosol]
   Genes: SLC15A1 or SLC15A2 Closed in the default model.

2997. Transport of HisMet, Extracellular
   H+ [extracellular] + Histidyl-Methionine [extracellular] → H+ [cytosol] + Histidyl-Methionine [cytosol]
   Genes: SLC15A1 or SLC15A2 Closed in the default model.

2998. Transport of HisMetGln, Extracellular
   H+ [extracellular] + Histidyl-Methionyl-Glutamine [extracellular] → H+ [cytosol] + Histidyl-Methionyl-Glutamine [cytosol]
   Genes: SLC15A1 or SLC15A2 Closed in the default model.

2999. Transport of HisPheArg, Extracellular
   H+ [extracellular] + Histidyl-Phenylalanyl-Arginine [extracellular] → H+ [cytosol] + Histidyl-Phenylalanyl-Arginine [cytosol]
   Genes: SLC15A1 or SLC15A2 Closed in the default model.

3000. Transport of HisProLys, Extracellular
   H+ [extracellular] + Histidyl-Prolyl-Lysine [extracellular] → H+ [cytosol] + Histidyl-Prolyl-Lysine [cytosol]
   Genes: SLC15A1 or SLC15A2 Closed in the default model.

3001. Transport of HisTrpHis, Extracellular
   H+ [extracellular] + Histidyl-Tryptophanyl-Histidine [extracellular] → H+ [cytosol] + Histidyl-Tryptophanyl-Histidine [cytosol]
   Genes: SLC15A1 or SLC15A2 Closed in the default model.

3002. Transport of IleArgIle, Extracellular
   H+ [extracellular] + Isoleucyl-Arginyl-Isoleucine [extracellular] → H+ [cytosol] + Isoleucyl-Arginyl-Isoleucine [cytosol]
   Genes: SLC15A1 or SLC15A2 Closed in the default model.

3003. Transport of IleAsnHis, Extracellular
   H+ [extracellular] + Isoleucyl-Asparaginyl-Histidine [extracellular] → H+ [cytosol] + Isoleucyl-Asparaginyl-Histidine [cytosol]
   Genes: SLC15A1 or SLC15A2 Closed in the default model.

3004. Transport of IleAsp, Extracellular
   H+ [extracellular] + Isolecyl-Aspartate [extracellular] → H+ [cytosol] + Isolecyl-Aspartate [cytosol]
   Genes: SLC15A1 or SLC15A2 Closed in the default model.

3005. Transport of IleGlnGlu, Extracellular
   H+ [extracellular] + Isolecyl-Glutaminyl-Glutamate [extracellular] → H+ [cytosol] + Isolecyl-Glutaminyl-Glutamate [cytosol]
   Genes: SLC15A1 or SLC15A2 Closed in the default model.

3006. Transport of IleGlyArg, Extracellular
   H+ [extracellular] + Isolecyl-Glycyl-Arginine [extracellular] → H+ [cytosol] + Isolecyl-Glycyl-Arginine [cytosol]
   Genes: SLC15A1 or SLC15A2 Closed in the default model.

3007. Transport of IleProLys, Extracellular
   H+ [extracellular] + Isolecyl-Prolyl-Lysine [extracellular] → H+ [cytosol] + Isolecyl-Prolyl-Lysine [cytosol]
   Genes: SLC15A1 or SLC15A2 Closed in the default model.

3008. Transport of IleSerArg, Extracellular
   H+ [extracellular] + Isolecyl-Seryl-Arginine [extracellular] → H+ [cytosol] + Isolecyl-Seryl-Arginine [cytosol]
   Genes: SLC15A1 or SLC15A2 Closed in the default model.

3009. Transport of IleTrptyr, Extracellular
   H+ [extracellular] + Isolecyl-Tryptophanyl-Tyrosine [extracellular] → H+ [cytosol] + Isolecyl-Tryptophanyl-Tyrosine [cytosol]
   Genes: SLC15A1 or SLC15A2 Closed in the default model.

3010. Transport of LeuAlaArg, Extracellular
   H+ [extracellular] + Leucyl-Alanyl-Arginine [extracellular] → H+ [cytosol] + Leucyl-Alanyl-Arginine [cytosol]
   Genes: SLC15A1 or SLC15A2 Closed in the default model.

Subsystem: Transport reactions